Cardiolipin Biosynthesis CL(13:0/i-19:0/i-19:0/i-22:0) (PW274804)

Organism: Mus musculus
Category: Metabolic
Propagated by homology from PW200303

Reactions among these elements
1. Dihydroxyacetone phosphate + NADH => Glycerol 3-phosphate + NAD; catalyst: Glycerol-3-phosphate dehydrogenase [NAD(+)], cytoplasmic (Gpd1)

Proteins
Glycerol-3-phosphate dehydrogenase [NAD(+)], cytoplasmic (Gpd1, P13707); Glycerol-3-phosphate dehydrogenase [NAD(+)], cytoplasmic (Gpd1, Q5DTS5); 1-Acyl-sn-glycerol-3-phosphate acyltransferase epsilon (Agpat5, Q9D1E8); 1-acyl-sn-glycerol-3-phosphate acyltransferase epsilon (Agpat5, Q8CGN6); Phosphatidate cytidylyltransferase 2 (Cds2, Q99L43); Phosphatidate cytidylyltransferase 2 (Cds2, Q6NSU1); CDP-diacylglycerol--glycerol-3-phosphate 3-phosphatidyltransferase, mitochondrial (Pgs1, Q8BHF7); CDP-diacylglycerol--glycerol-3-phosphate 3-phosphatidyltransferase, mitochondrial (Pgs1, Q8R4R7); Phosphatidylglycerophosphatase and protein-tyrosine phosphatase 1 (Ptpmt1, Q66GT5); Phosphatidylglycerophosphatase and protein-tyrosine phosphatase 1 (Ptpmt1, Q9D622); Glycerol-3-phosphate acyltransferase; Cardiolipin synthase

Genes in the diagram
Gpam, Crls1

Metabolites
CDP-DG(i-19:0/i-22:0); Coenzyme A; Cytidine monophosphate; Cytidine triphosphate; Dihydroxyacetone phosphate; Glycerol 3-phosphate; Hydrogen Ion; Isononadecanoyl-CoA; NAD; NADH; PG(16:0/16:0); Phosphate; Pyrophosphate; Tridecanoyl-CoA; Water

Description
Cardiolipin (CL) is an important component of the inner mitochondrial membrane where it constitutes about 20% of the total lipid composition. It is essential for the optimal function of numerous enzymes that are involved in mitochondrial energy metabolism (Wikipedia). Cardiolipin biosynthesis occurs mainly in the mitochondria, but there also exists an alternative synthesis route for CDP-diacylglycerol that takes place in the endoplasmic reticulum. This second route may supplement this pathway. All membrane-localized enzymes are coloured dark green in the image. First, dihydroxyacetone phosphate (or glycerone phosphate) from glycolysis is used by the cytosolic enzyme glycerol-3-phosphate dehydrogenase [NAD(+)] to synthesize sn-glycerol 3-phosphate. Second, the mitochondrial outer membrane enzyme glycerol-3-phosphate acyltransferase esterifies an acyl-group to the sn-1 position of sn-glycerol 3-phosphate to form 1-acyl-sn-glycerol 3-phosphate (lysophosphatidic acid or LPA). Third, the enzyme 1-acyl-sn-glycerol-3-phosphate acyltransferase converts LPA into phosphatidic acid (PA or 1,2-diacyl-sn-glycerol 3-phosphate) by esterifying an acyl-group to the sn-2 position of the glycerol backbone. PA is then transferred to the inner mitochondrial membrane to continue cardiolipin synthesis. Fourth, magnesium-dependent phosphatidate cytidylyltransferase catalyzes the conversion of PA into CDP-diacylglycerol. Fifth, CDP-diacylglycerol--glycerol-3-phosphate 3-phosphatidyltransferase synthesizes phosphatidylglycerophosphate (PGP). Sixth, phosphatidylglycerophosphatase and protein-tyrosine phosphatase dephosphorylates PGP to form phosphatidylglycerol (PG). Last, cardiolipin synthase catalyzes the synthesis of cardiolipin by transferring a phosphatidyl group from a second CDP-diacylglycerol to PG. It requires a divalent metal cation cofactor.